A KEGG organism pathway
Organism: Salmonella enterica subsp. enterica serovar Enteritidis EC20090531 (Prokaryotes > Bacteria > Enterobacteria > Salmonella)
Derived from the reference map by orthology, which does not show that the pathway is active here.

Reaction sequence 1
(1) beta-D-Glucose 6-phosphate => D-Glucono-1,5-lactone 6-phosphate. beta-D-Glucose 6-phosphate + NADP+ <=> D-Glucono-1,5-lactone 6-phosphate + NADPH + H+ (R02736, EC 1.1.1.363, 1.1.1.49). Catalysed by glucose-6-phosphate 1-dehydrogenase: AU40_06490. Alternatively: beta-D-Glucose 6-phosphate + NAD+ <=> D-Glucono-1,5-lactone 6-phosphate + NADH + H+ (R10907, EC 1.1.1.363). Catalysed by glucose-6-phosphate 1-dehydrogenase: AU40_06490.
(2) D-Glucono-1,5-lactone 6-phosphate => 6-Phospho-D-gluconate. D-Glucono-1,5-lactone 6-phosphate + H2O <=> 6-Phospho-D-gluconate (R02035, EC 3.1.1.31). Catalysed by 6-phosphogluconolactonase: AU40_04200.
(3) 6-Phospho-D-gluconate => D-Ribulose 5-phosphate. 6-Phospho-D-gluconate + NADP+ <=> D-Ribulose 5-phosphate + CO2 + NADPH + H+ (R01528, EC 1.1.1.44). Catalysed by 6-phosphogluconate dehydrogenase: AU40_11760. Alternatively: 6-Phospho-D-gluconate + NAD+ <=> D-Ribulose 5-phosphate + CO2 + NADH + H+ (R10221, EC 1.1.1.343). Catalysed by 6-phosphogluconate dehydrogenase: AU40_11760.
(4) D-Ribulose 5-phosphate <=> D-Xylulose 5-phosphate (R01529, EC 5.1.3.1). Catalysed by ribulose-phosphate 3-epimerase: AU40_19030, AU40_22345.
(5) From the product of step 3: D-Ribulose 5-phosphate <=> D-Ribose 5-phosphate. D-Ribose 5-phosphate <=> D-Ribulose 5-phosphate (R01056, EC 5.3.1.6). Catalysed by ribose 5-phosphate isomerase A: AU40_16650.
(6) D-Ribose 5-phosphate + D-Xylulose 5-phosphate <=> Sedoheptulose 7-phosphate + D-Glyceraldehyde 3-phosphate. Sedoheptulose 7-phosphate + D-Glyceraldehyde 3-phosphate <=> D-Ribose 5-phosphate + D-Xylulose 5-phosphate (R01641, EC 2.2.1.1). Catalysed by transketolase: AU40_13160, AU40_13165, AU40_13960, AU40_16730.
(7) Sedoheptulose 7-phosphate + D-Glyceraldehyde 3-phosphate <=> D-Erythrose 4-phosphate + D-Fructose 6-phosphate (R08575, EC 2.2.1.2). Catalysed by transaldolase: AU40_00025, AU40_13955.
(8) D-Erythrose 4-phosphate + D-Xylulose 5-phosphate <=> D-Fructose 6-phosphate + D-Glyceraldehyde 3-phosphate. D-Fructose 6-phosphate + D-Glyceraldehyde 3-phosphate <=> D-Erythrose 4-phosphate + D-Xylulose 5-phosphate (R01067, EC 2.2.1.1). Catalysed by transketolase: AU40_13160, AU40_13165, AU40_13960, AU40_16730.
(9) D-Fructose 6-phosphate <=> alpha-D-Glucose 6-phosphate. alpha-D-Glucose 6-phosphate <=> D-Fructose 6-phosphate (R13199, EC 5.3.1.9). Catalysed by glucose-6-phosphate isomerase: pgi (AU40_23075).
(10) alpha-D-Glucose 6-phosphate <=> beta-D-Glucose 6-phosphate (R02739, EC 5.3.1.9). Catalysed by glucose-6-phosphate isomerase: pgi.

Reaction sequence 2
(1) alpha-D-Glucose => alpha-D-Glucose 6-phosphate. ATP + alpha-D-Glucose <=> ADP + alpha-D-Glucose 6-phosphate (R01786, EC 2.7.1.2). Catalysed by glucokinase: glk (AU40_13565).
(2) alpha-D-Glucose 6-phosphate <=> D-Fructose 6-phosphate. Reaction R13199 (pgi), as in step 9 of reaction sequence 1.
(3) D-Fructose 6-phosphate => D-Fructose 1,6-bisphosphate. ATP + D-Fructose 6-phosphate <=> ADP + D-Fructose 1,6-bisphosphate (R00756, EC 2.7.1.11). Catalysed by 6-phosphofructokinase 1: AU40_22255; 6-phosphofructokinase 2: AU40_09930.
(4) D-Fructose 1,6-bisphosphate <=> Glycerone phosphate + D-Glyceraldehyde 3-phosphate (R01068, EC 4.1.2.13). Catalysed by fructose-bisphosphate aldolase, class II: AU40_16690; fructose-bisphosphate aldolase, class I: AU40_12075.
(5) Glycerone phosphate <=> D-Glyceraldehyde 3-phosphate. D-Glyceraldehyde 3-phosphate <=> Glycerone phosphate (R01015, EC 5.3.1.1). Catalysed by triosephosphate isomerase (TIM): AU40_22350.
(6) D-Glyceraldehyde 3-phosphate <=> 3-Phospho-D-glyceroyl phosphate. D-Glyceraldehyde 3-phosphate + Orthophosphate + NAD+ <=> 3-Phospho-D-glyceroyl phosphate + NADH + H+ (R01061, EC 1.2.1.12). Catalysed by glyceraldehyde 3-phosphate dehydrogenase (phosphorylating): AU40_10185.
(7) 3-Phospho-D-glyceroyl phosphate <=> 3-Phospho-D-glycerate. ATP + 3-Phospho-D-glycerate <=> ADP + 3-Phospho-D-glyceroyl phosphate (R01512, EC 2.7.2.3). Catalysed by phosphoglycerate kinase: AU40_16695.
(8) 3-Phospho-D-glycerate <=> 2-Phospho-D-glycerate. 2-Phospho-D-glycerate <=> 3-Phospho-D-glycerate (R01518, EC 5.4.2.11, 5.4.2.12). Catalysed by 2,3-bisphosphoglycerate-dependent phosphoglycerate mutase: gpmA (AU40_04130); 2,3-bisphosphoglycerate-independent phosphoglycerate mutase: AU40_20290; 2,3-bisphosphoglycerate-dependent phosphoglycerate mutase: AU40_25075.
(9) 2-Phospho-D-glycerate <=> Phosphoenolpyruvate. 2-Phospho-D-glycerate <=> Phosphoenolpyruvate + H2O (R00658, EC 4.2.1.11). Catalysed by enolase 1/2/3: eno (AU40_15965).
(10) Phosphoenolpyruvate => Pyruvate. ATP + Pyruvate <=> ADP + Phosphoenolpyruvate (R00200, EC 2.7.1.40). Catalysed by pyruvate kinase: AU40_06480, AU40_09635.

Reaction sequence 3
(1) Acetyl-CoA + Oxaloacetate <=> Citrate. Citrate + CoA <=> Acetyl-CoA + H2O + Oxaloacetate (R00351, EC 2.3.3.1, 2.3.3.5). Catalysed by citrate synthase: gltA (AU40_03890); 2-methylcitrate synthase: AU40_01995.
(2) Citrate => Isocitrate. Citrate <=> cis-Aconitate + H2O (R01325, EC 4.2.1.3). Catalysed by aconitate hydratase 2 / 2-methylisocitrate dehydratase: AU40_00950; aconitate hydratase A / 2-methylisocitrate dehydratase: AU40_07680. Then: Isocitrate <=> cis-Aconitate + H2O (R01900, EC 4.2.1.3). Catalysed by aconitate hydratase 2 / 2-methylisocitrate dehydratase: AU40_00950; aconitate hydratase A / 2-methylisocitrate dehydratase: AU40_07680. Alternatively: Citrate <=> Isocitrate (R01324, EC 4.2.1.3). Catalysed by aconitate hydratase 2 / 2-methylisocitrate dehydratase: AU40_00950; aconitate hydratase A / 2-methylisocitrate dehydratase: AU40_07680.
(3) Isocitrate => 2-Oxoglutarate. Isocitrate + NADP+ <=> Oxalosuccinate + NADPH + H+ (R01899, EC 1.1.1.42). Catalysed by isocitrate dehydrogenase: AU40_10480. Then: Oxalosuccinate <=> 2-Oxoglutarate + CO2 (R00268, EC 1.1.1.42). Catalysed by isocitrate dehydrogenase: AU40_10480. Alternatively: Isocitrate + NADP+ <=> 2-Oxoglutarate + CO2 + NADPH + H+ (R00267, EC 1.1.1.42). Catalysed by isocitrate dehydrogenase: AU40_10480.
(4) 2-Oxoglutarate + Enzyme N6-(lipoyl)lysine => [Dihydrolipoyllysine-residue succinyltransferase] S-succinyldihydrolipoyllysine. 2-Oxoglutarate + Thiamin diphosphate <=> 3-Carboxy-1-hydroxypropyl-ThPP + CO2 (R00621, EC 1.2.4.2). Catalysed by 2-oxoglutarate dehydrogenase E1 component: AU40_03930. Then: 3-Carboxy-1-hydroxypropyl-ThPP + Enzyme N6-(lipoyl)lysine <=> [Dihydrolipoyllysine-residue succinyltransferase] S-succinyldihydrolipoyllysine + Thiamin diphosphate (R03316, EC 1.2.4.2). Catalysed by 2-oxoglutarate dehydrogenase E1 component: AU40_03930. Alternatively: 2-Oxoglutarate + Enzyme N6-(lipoyl)lysine <=> [Dihydrolipoyllysine-residue succinyltransferase] S-succinyldihydrolipoyllysine + CO2 (R01700, EC 1.2.4.2). Catalysed by 2-oxoglutarate dehydrogenase E1 component: AU40_03930.
(5) [Dihydrolipoyllysine-residue succinyltransferase] S-succinyldihydrolipoyllysine => Succinyl-CoA + Enzyme N6-(dihydrolipoyl)lysine. Succinyl-CoA + Enzyme N6-(dihydrolipoyl)lysine <=> CoA + [Dihydrolipoyllysine-residue succinyltransferase] S-succinyldihydrolipoyllysine (R02570, EC 2.3.1.61). Catalysed by 2-oxoglutarate dehydrogenase E2 component (dihydrolipoamide succinyltransferase): AU40_03935.
(6) Enzyme N6-(dihydrolipoyl)lysine => Enzyme N6-(lipoyl)lysine. Enzyme N6-(dihydrolipoyl)lysine + NAD+ <=> Enzyme N6-(lipoyl)lysine + NADH + H+ (R07618, EC 1.8.1.4). Catalysed by dihydrolipoyl dehydrogenase: AU40_00920.
(7) Succinyl-CoA <=> Succinate. ATP + Succinate + CoA <=> ADP + Orthophosphate + Succinyl-CoA (R00405, EC 6.2.1.5). Catalysed by succinyl-CoA synthetase alpha subunit: AU40_03950; succinyl-CoA synthetase beta subunit: sucC (AU40_03945).
(8) Succinate <=> Fumarate. Quinone + Succinate <=> Hydroquinone + Fumarate (R02164, EC 1.3.5.1). Catalysed by succinate dehydrogenase flavoprotein subunit: sdhA (AU40_03915); succinate dehydrogenase iron-sulfur subunit: sdhB (AU40_03920); succinate dehydrogenase cytochrome b subunit: sdhC (AU40_03905); succinate dehydrogenase membrane anchor subunit: sdhD (AU40_03910); succinate dehydrogenase flavoprotein subunit: AU40_23775; succinate dehydrogenase iron-sulfur subunit: AU40_23770; succinate dehydrogenase subunit C: AU40_23765; succinate dehydrogenase subunit D: AU40_23760.
(9) Fumarate <=> (S)-Malate. (S)-Malate <=> Fumarate + H2O (R01082, EC 4.2.1.2). Catalysed by fumarate hydratase, class I: AU40_09155, AU40_23535; fumarate hydratase subunit alpha: AU40_04080; fumarate hydratase subunit beta: AU40_04075; fumarate hydratase, class II: fumC (AU40_09150).
(10) (S)-Malate <=> Oxaloacetate. (S)-Malate + NAD+ <=> Oxaloacetate + NADH + H+ (R00342, EC 1.1.1.37). Catalysed by malate dehydrogenase: AU40_18315.

Reaction sequence 4 (genes listed for only part of it)
(1) Oxaloacetate + Propanoyl-CoA <=> 2-Methylcitrate. 2-Methylcitrate + CoA <=> Propanoyl-CoA + Oxaloacetate + H2O (R00931, EC 2.3.3.5). Catalysed by 2-methylcitrate synthase: AU40_01995.
(2) 2-Methylcitrate => 2-Methyl-trans-aconitate. Reaction R11263. No gene is listed for this step.
(3) 2-Methyl-trans-aconitate => (Z)-But-2-ene-1,2,3-tricarboxylate. Reaction R11264. No gene is listed for this step.
Alternative to steps 2-3: 2-Methylcitrate => (Z)-But-2-ene-1,2,3-tricarboxylate. 2-Methylcitrate <=> (Z)-But-2-ene-1,2,3-tricarboxylate + H2O (R04424, EC 4.2.1.79). Catalysed by 2-methylcitrate dehydratase: prpD (AU40_02000).
(4) (Z)-But-2-ene-1,2,3-tricarboxylate <=> (2S,3R)-3-Hydroxybutane-1,2,3-tricarboxylate. (2S,3R)-3-Hydroxybutane-1,2,3-tricarboxylate <=> (Z)-But-2-ene-1,2,3-tricarboxylate + H2O (R04425, EC 4.2.1.99). Catalysed by aconitate hydratase 2 / 2-methylisocitrate dehydratase: AU40_00950; aconitate hydratase A / 2-methylisocitrate dehydratase: AU40_07680.
(5) (2S,3R)-3-Hydroxybutane-1,2,3-tricarboxylate <=> Succinate. (2S,3R)-3-Hydroxybutane-1,2,3-tricarboxylate <=> Pyruvate + Succinate (R00409, EC 4.1.3.30). Catalysed by isocitrate/methylisocitrate lyase: AU40_22960; methylisocitrate lyase: prpB (AU40_01990).
(6) Succinate <=> Fumarate. Reaction R02164 (sdhA, sdhB, sdhC, sdhD, AU40_23775, AU40_23770, AU40_23765, AU40_23760), as in step 8 of reaction sequence 3.
(7) Fumarate <=> (S)-Malate. Reaction R01082 (AU40_09155, AU40_23535, AU40_04080, AU40_04075, fumC), as in step 9 of reaction sequence 3.
(8) (S)-Malate <=> Oxaloacetate. Reaction R00342 (AU40_18315), as in step 10 of reaction sequence 3.

Reaction sequence 5
(1) Acetyl-CoA + Oxaloacetate <=> Citrate. Reaction R00351 (gltA, AU40_01995), as in step 1 of reaction sequence 3.
(2) Citrate => cis-Aconitate. Reaction R01325 (AU40_00950, AU40_07680), as in step 2 of reaction sequence 3.
(3) cis-Aconitate => Isocitrate. Reaction R01900 (AU40_00950, AU40_07680), as in step 2 of reaction sequence 3.
(4) Isocitrate => Glyoxylate. Isocitrate <=> Succinate + Glyoxylate (R00479, EC 4.1.3.1). Catalysed by isocitrate/methylisocitrate lyase: AU40_22960.
(5) Acetyl-CoA + Glyoxylate <=> (S)-Malate. (S)-Malate + CoA <=> Acetyl-CoA + H2O + Glyoxylate (R00472, EC 2.3.3.9). Catalysed by malate synthase: AU40_22955.
(6) (S)-Malate <=> Oxaloacetate. Reaction R00342 (AU40_18315), as in step 10 of reaction sequence 3.

Reaction sequence 6
(1) beta-D-Glucose 6-phosphate => D-Glucono-1,5-lactone 6-phosphate. Reaction R02736 (AU40_06490), as in step 1 of reaction sequence 1.
(2) D-Glucono-1,5-lactone 6-phosphate => 6-Phospho-D-gluconate. Reaction R02035 (AU40_04200), as in step 2 of reaction sequence 1.
(3) 6-Phospho-D-gluconate => 2-Dehydro-3-deoxy-6-phospho-D-gluconate. 6-Phospho-D-gluconate <=> 2-Dehydro-3-deoxy-6-phospho-D-gluconate + H2O (R02036, EC 4.2.1.12). Catalysed by phosphogluconate dehydratase: AU40_06495.
(4) 2-Dehydro-3-deoxy-6-phospho-D-gluconate <=> D-Glyceraldehyde 3-phosphate + Pyruvate (R05605, EC 4.1.2.14). Catalysed by 2-dehydro-3-deoxyphosphogluconate aldolase / (4S)-4-hydroxy-2-oxoglutarate aldolase: AU40_06500.

Reaction sequence 7
(1) Glycine + Lipoylprotein <=> [Protein]-S8-aminomethyldihydrolipoyllysine + CO2 (R03425, EC 1.4.4.2). Catalysed by glycine cleavage system P protein (glycine dehydrogenase): AU40_16575.
(2) [Protein]-S8-aminomethyldihydrolipoyllysine + Tetrahydrofolate <=> Dihydrolipoylprotein + 5,10-Methylenetetrahydrofolate + Ammonia (R04125, EC 2.1.2.10). Catalysed by glycine cleavage system T protein (aminomethyltransferase): gcvT (AU40_16585).
(3) Dihydrolipoylprotein => Lipoylprotein. Dihydrolipoylprotein + NAD+ <=> Lipoylprotein + NADH + H+ (R03815, EC 1.8.1.4). Catalysed by dihydrolipoyl dehydrogenase: AU40_00920.
(4) From the substrate of step 2: Glycine + Tetrahydrofolate => Ammonia + 5,10-Methylenetetrahydrofolate. Glycine + Tetrahydrofolate + NAD+ <=> 5,10-Methylenetetrahydrofolate + Ammonia + CO2 + NADH + H+ (R01221, EC 1.4.1.27). Catalysed by glycine cleavage system P protein (glycine dehydrogenase): AU40_16575; dihydrolipoyl dehydrogenase: AU40_00920; glycine cleavage system T protein (aminomethyltransferase): gcvT; glycine cleavage system H protein: AU40_16580.

Reaction sequence 8
(1) 3-Phospho-D-glycerate => 3-Phosphonooxypyruvate. 3-Phospho-D-glycerate + NAD+ <=> 3-Phosphonooxypyruvate + NADH + H+ (R01513, EC 1.1.1.95). Catalysed by D-3-phosphoglycerate dehydrogenase / 2-oxoglutarate reductase: AU40_16640.
(2) 3-Phosphonooxypyruvate => O-Phospho-L-serine. O-Phospho-L-serine + 2-Oxoglutarate <=> 3-Phosphonooxypyruvate + L-Glutamate (R04173, EC 2.6.1.52). Catalysed by phosphoserine aminotransferase: AU40_05085.
(3) O-Phospho-L-serine => L-Serine. O-Phospho-L-serine + H2O <=> L-Serine + Orthophosphate (R00582, EC 3.1.3.3). Catalysed by phosphoserine phosphatase: serB (AU40_25030).

Reaction sequence 9
(1) Pyruvate + Thiamin diphosphate => 2-(alpha-Hydroxyethyl)thiamine diphosphate. Pyruvate + Thiamin diphosphate <=> 2-(alpha-Hydroxyethyl)thiamine diphosphate + CO2 (R00014, EC 1.2.4.1). Catalysed by pyruvate dehydrogenase E1 component: aceE (AU40_00905).
(2) 2-(alpha-Hydroxyethyl)thiamine diphosphate + Enzyme N6-(lipoyl)lysine <=> [Dihydrolipoyllysine-residue acetyltransferase] S-acetyldihydrolipoyllysine + Thiamin diphosphate (R03270, EC 1.2.4.1). Catalysed by pyruvate dehydrogenase E1 component: aceE.
(3) [Dihydrolipoyllysine-residue acetyltransferase] S-acetyldihydrolipoyllysine => Acetyl-CoA + Enzyme N6-(dihydrolipoyl)lysine. Acetyl-CoA + Enzyme N6-(dihydrolipoyl)lysine <=> CoA + [Dihydrolipoyllysine-residue acetyltransferase] S-acetyldihydrolipoyllysine (R02569, EC 2.3.1.12). Catalysed by pyruvate dehydrogenase E2 component (dihydrolipoyllysine-residue acetyltransferase): aceF (AU40_00910).
Alternative to steps 1-3: Pyruvate => Acetyl-CoA. Pyruvate + CoA + NAD+ <=> Acetyl-CoA + CO2 + NADH + H+ (R00209, EC 1.2.1.104). Catalysed by pyruvate dehydrogenase E1 component: aceE; dihydrolipoyl dehydrogenase: AU40_00920; pyruvate dehydrogenase E2 component (dihydrolipoyllysine-residue acetyltransferase): aceF. Alternatively: 2 Reduced ferredoxin + Acetyl-CoA + CO2 + 2 H+ <=> 2 Oxidized ferredoxin + Pyruvate + CoA (R01196, EC 1.2.7.1). Catalysed by pyruvate-ferredoxin/flavodoxin oxidoreductase: AU40_08160. Alternatively: Pyruvate + CoA + Oxidized flavodoxin <=> Acetyl-CoA + CO2 + Reduced flavodoxin (R10866, EC 1.2.8.1). Catalysed by pyruvate-ferredoxin/flavodoxin oxidoreductase: AU40_08160.
(4) Enzyme N6-(dihydrolipoyl)lysine => Enzyme N6-(lipoyl)lysine. Reaction R07618 (AU40_00920), as in step 6 of reaction sequence 3.

Reaction sequence 10
(1) L-Serine => O-Acetyl-L-serine. L-Serine + Acetyl-CoA <=> O-Acetyl-L-serine + CoA (R00586, EC 2.3.1.30). Catalysed by serine O-acetyltransferase: cysE (AU40_20255).
(2) O-Acetyl-L-serine + Hydrogen sulfide => L-Cysteine. O-Acetyl-L-serine + Hydrogen sulfide <=> L-Cysteine + Acetate (R00897, EC 2.5.1.47). Catalysed by cysteine synthase: AU40_02485, AU40_13725.

Reaction sequence 11
(1) Acetyl-CoA <=> Acetyl phosphate. Acetyl-CoA + Orthophosphate <=> CoA + Acetyl phosphate (R00230, EC 2.3.1.8). Catalysed by phosphate acetyltransferase: AU40_13150.
(2) Acetyl phosphate <=> Acetate. ATP + Acetate <=> ADP + Acetyl phosphate (R00315, EC 2.7.2.1). Catalysed by acetate kinase: AU40_13145.

Reaction sequence 12 (genes listed for only part of it)
(1) CO2 + D-Ribulose 1,5-bisphosphate => 3-Phospho-D-glycerate. Reaction R00024. No gene is listed for this step.
(2) 3-Phospho-D-glycerate <=> 3-Phospho-D-glyceroyl phosphate. Reaction R01512 (AU40_16695), as in step 7 of reaction sequence 2.
(3) 3-Phospho-D-glyceroyl phosphate <=> D-Glyceraldehyde 3-phosphate. Reaction R01061 (AU40_10185), as in step 6 of reaction sequence 2.
(4) D-Glyceraldehyde 3-phosphate <=> Glycerone phosphate. Reaction R01015 (AU40_22350), as in step 5 of reaction sequence 2.
(5) D-Glyceraldehyde 3-phosphate + Glycerone phosphate <=> D-Fructose 1,6-bisphosphate. Reaction R01068 (AU40_16690, AU40_12075), as in step 4 of reaction sequence 2.
(6) D-Fructose 1,6-bisphosphate => D-Fructose 6-phosphate. D-Fructose 1,6-bisphosphate + H2O <=> D-Fructose 6-phosphate + Orthophosphate (R00762, EC 3.1.3.11). Catalysed by fructose-1,6-bisphosphatase II: AU40_22375; fructose-1,6-bisphosphatase I: AU40_24155.
(7) D-Fructose 6-phosphate + D-Glyceraldehyde 3-phosphate <=> D-Erythrose 4-phosphate + D-Xylulose 5-phosphate. Reaction R01067 (AU40_13160, AU40_13165, AU40_13960, AU40_16730), as in step 8 of reaction sequence 1.
(8) D-Erythrose 4-phosphate + Glycerone phosphate => Sedoheptulose 1,7-bisphosphate. Sedoheptulose 1,7-bisphosphate <=> Glycerone phosphate + D-Erythrose 4-phosphate (R01829, EC 4.1.2.13). Catalysed by fructose-bisphosphate aldolase, class II: AU40_16690; fructose-bisphosphate aldolase, class I: AU40_12075.
(9) From the product of step 7: D-Erythrose 4-phosphate + D-Fructose 6-phosphate <=> Sedoheptulose 7-phosphate + D-Glyceraldehyde 3-phosphate. Reaction R08575 (AU40_00025, AU40_13955), as in step 7 of reaction sequence 1.
(10) From the product of step 8: Sedoheptulose 1,7-bisphosphate => Sedoheptulose 7-phosphate. Reaction R01845. No gene is listed for this step.
(11) Sedoheptulose 7-phosphate + D-Glyceraldehyde 3-phosphate <=> D-Ribose 5-phosphate + D-Xylulose 5-phosphate. Reaction R01641 (AU40_13160, AU40_13165, AU40_13960, AU40_16730), as in step 6 of reaction sequence 1.
(12) D-Ribose 5-phosphate <=> D-Ribulose 5-phosphate. Reaction R01056 (AU40_16650), as in step 5 of reaction sequence 1.
(13) From the product of step 11: D-Xylulose 5-phosphate <=> D-Ribulose 5-phosphate. Reaction R01529 (AU40_19030, AU40_22345), as in step 4 of reaction sequence 1.
(14) D-Ribulose 5-phosphate => D-Ribulose 1,5-bisphosphate. ATP + D-Ribulose 5-phosphate <=> ADP + D-Ribulose 1,5-bisphosphate (R01523, EC 2.7.1.19). Catalysed by phosphoribulokinase: AU40_18925.

Reaction sequence 13 (genes listed for only part of it)
(1) Acetyl-CoA <=> Pyruvate. Reaction R01196 (AU40_08160), as in the alternative to steps 1-3 of reaction sequence 9.
(2) Pyruvate => Phosphoenolpyruvate. ATP + Pyruvate + H2O <=> AMP + Phosphoenolpyruvate + Orthophosphate (R00199, EC 2.7.9.2). Catalysed by pyruvate, water dikinase: AU40_09800.
(3) Phosphoenolpyruvate => Oxaloacetate. Orthophosphate + Oxaloacetate <=> H2O + Phosphoenolpyruvate + CO2 (R00345, EC 4.1.1.31). Catalysed by phosphoenolpyruvate carboxylase: AU40_22600.
(4) Oxaloacetate <=> (S)-Malate. Reaction R00342 (AU40_18315), as in step 10 of reaction sequence 3.
(5) (S)-Malate <=> Fumarate. Reaction R01082 (AU40_09155, AU40_23535, AU40_04080, AU40_04075, fumC), as in step 9 of reaction sequence 3.
(6) Fumarate <=> Succinate. Reaction R02164 (sdhA, sdhB, sdhC, sdhD, AU40_23775, AU40_23770, AU40_23765, AU40_23760), as in step 8 of reaction sequence 3.
(7) Succinate <=> Succinyl-CoA. Reaction R00405 (AU40_03950, sucC), as in step 7 of reaction sequence 3.
(8) Succinyl-CoA => Succinate semialdehyde. Reaction R09280. No gene is listed for this step.
(9) Succinate semialdehyde <=> 4-Hydroxybutanoic acid. Reaction R09281. No gene is listed for this step.
(10) 4-Hydroxybutanoic acid => 4-Hydroxybutyryl-CoA. Reaction R09279. No gene is listed for this step.
(11) 4-Hydroxybutyryl-CoA <=> Crotonoyl-CoA. Reaction R10782. No gene is listed for this step.
(12) Crotonoyl-CoA <=> (S)-3-Hydroxybutanoyl-CoA. (S)-3-Hydroxybutanoyl-CoA <=> Crotonoyl-CoA + H2O (R03026, EC 4.2.1.17). Catalysed by 3-hydroxyacyl-CoA dehydrogenase / enoyl-CoA hydratase / 3-hydroxybutyryl-CoA epimerase: fadJ (AU40_13425); 3-hydroxyacyl-CoA dehydrogenase / enoyl-CoA hydratase / 3-hydroxybutyryl-CoA epimerase / enoyl-CoA isomerase: fadB (AU40_21785).
(13) (S)-3-Hydroxybutanoyl-CoA <=> Acetoacetyl-CoA. (S)-3-Hydroxybutanoyl-CoA + NAD+ <=> Acetoacetyl-CoA + NADH + H+ (R01975, EC 1.1.1.35). Catalysed by 3-hydroxyacyl-CoA dehydrogenase / enoyl-CoA hydratase / 3-hydroxybutyryl-CoA epimerase: fadJ; 3-hydroxyacyl-CoA dehydrogenase / enoyl-CoA hydratase / 3-hydroxybutyryl-CoA epimerase / enoyl-CoA isomerase: fadB.
(14) Acetoacetyl-CoA <=> Acetyl-CoA. 2 Acetyl-CoA <=> CoA + Acetoacetyl-CoA (R00238, EC 2.3.1.9). Catalysed by acetyl-CoA C-acetyltransferase: AU40_16375.

Further reactions
Acetyl-CoA => Malonyl-CoA. ATP + Acetyl-CoA + HCO3- <=> ADP + Orthophosphate + Malonyl-CoA (R00742, EC 6.4.1.2). Catalysed by acetyl-CoA carboxylase, biotin carboxylase subunit: AU40_18455; acetyl-CoA carboxylase carboxyl transferase subunit alpha: AU40_01350; acetyl-CoA carboxylase carboxyl transferase subunit beta: AU40_13305; acetyl-CoA carboxylase biotin carboxyl carrier protein: AU40_18450.
3-Hydroxypropionyl-CoA => Propenoyl-CoA. 3-Hydroxypropionyl-CoA <=> Propenoyl-CoA + H2O (R03045, EC 4.2.1.17). Catalysed by 3-hydroxyacyl-CoA dehydrogenase / enoyl-CoA hydratase / 3-hydroxybutyryl-CoA epimerase: fadJ; 3-hydroxyacyl-CoA dehydrogenase / enoyl-CoA hydratase / 3-hydroxybutyryl-CoA epimerase / enoyl-CoA isomerase: fadB.
3-Methylfumaryl-CoA => (3S)-Citramalyl-CoA. 3-Methylfumaryl-CoA + H2O <=> (3S)-Citramalyl-CoA (R09282, EC 4.2.1.153). Catalysed by 3-methylfumaryl-CoA hydratase: AU40_04625.
Hydrogen peroxide => Oxygen. 2 Hydrogen peroxide <=> Oxygen + 2 H2O (R00009, EC 1.11.1.6). Catalysed by catalase: katE (AU40_09980).
Glycine => L-Serine. 5,10-Methylenetetrahydrofolate + Glycine + H2O <=> Tetrahydrofolate + L-Serine (R00945, EC 2.1.2.1). Catalysed by glycine hydroxymethyltransferase: AU40_14445, glyA (AU40_22510).
(S)-Malate <=> Pyruvate. (S)-Malate + NAD+ <=> Pyruvate + CO2 + NADH + H+ (R00214, EC 1.1.1.38). Catalysed by malate dehydrogenase (oxaloacetate-decarboxylating): AU40_08635.
Acetate => Acetyl-CoA. ATP + Acetate + CoA <=> AMP + Diphosphate + Acetyl-CoA (R00235, EC 6.2.1.1). Catalysed by acetyl-CoA synthetase: AU40_23380.
CO2 => Formate. CO2 + Hydrogen <=> Formate (R12754, EC 1.17.98.5). Catalysed by formate dehydrogenase (hydrogenase) / hydrogen-dependent carbon dioxide reductase: AU40_23440, AU40_23445.
10-Formyltetrahydrofolate => 5,10-Methenyltetrahydrofolate. 5,10-Methenyltetrahydrofolate + H2O <=> 10-Formyltetrahydrofolate + H+ (R01655, EC 3.5.4.9). Catalysed by methylenetetrahydrofolate dehydrogenase (NADP+) / methenyltetrahydrofolate cyclohydrolase: AU40_02925.
5,10-Methenyltetrahydrofolate => 5,10-Methylenetetrahydrofolate. 5,10-Methylenetetrahydrofolate + NADP+ <=> 5,10-Methenyltetrahydrofolate + NADPH (R01220, EC 1.5.1.5). Catalysed by methylenetetrahydrofolate dehydrogenase (NADP+) / methenyltetrahydrofolate cyclohydrolase: AU40_02925.
5,10-Methylenetetrahydrofolate => 5-Methyltetrahydrofolate. 5-Methyltetrahydrofolate + NAD+ <=> 5,10-Methylenetetrahydrofolate + NADH + H+ (R07168, EC 1.5.1.54). Catalysed by methylenetetrahydrofolate reductase (NADH): metF (AU40_22530).
2-Dehydro-3-deoxy-D-gluconate => 2-Dehydro-3-deoxy-6-phospho-D-gluconate. ATP + 2-Dehydro-3-deoxy-D-gluconate <=> ADP + 2-Dehydro-3-deoxy-6-phospho-D-gluconate (R01541, EC 2.7.1.45). Catalysed by 2-dehydro-3-deoxygluconokinase: AU40_19730.
Oxaloacetate => Phosphoenolpyruvate. ATP + Oxaloacetate <=> ADP + Phosphoenolpyruvate + CO2 (R00341, EC 4.1.1.49). Catalysed by phosphoenolpyruvate carboxykinase (ATP): AU40_19135.
(S)-Malate <=> Pyruvate + CO2. (S)-Malate + NADP+ <=> Pyruvate + CO2 + NADPH + H+ (R00216, EC 1.1.1.40). Catalysed by malate dehydrogenase (oxaloacetate-decarboxylating)(NADP+): AU40_13945.
D-Ribose 5-phosphate <=> 5-Phospho-alpha-D-ribose 1-diphosphate. ATP + D-Ribose 5-phosphate <=> AMP + 5-Phospho-alpha-D-ribose 1-diphosphate (R01049, EC 2.7.6.1). Catalysed by ribose-phosphate pyrophosphokinase: AU40_07285.
2-Oxoglutarate <=> L-Glutamate. L-Glutamate + NADP+ + H2O <=> 2-Oxoglutarate + Ammonia + NADPH + H+ (R00248, EC 1.4.1.3). Catalysed by glutamate dehydrogenase (NAD(P)+): AU40_07195.
Succinate semialdehyde <=> 4-Hydroxybutanoic acid. 4-Hydroxybutanoic acid + NAD+ <=> Succinate semialdehyde + NADH + H+ (R01644, EC 1.1.1.61). Catalysed by 4-hydroxybutyrate dehydrogenase / sulfolactaldehyde 3-reductase: AU40_22020.
2-Oxoglutarate => Succinyl-CoA. 2-Oxoglutarate + CoA + NAD+ <=> Succinyl-CoA + CO2 + NADH + H+ (R08549, EC 1.2.1.105). Catalysed by 2-oxoglutarate dehydrogenase E1 component: AU40_03930; dihydrolipoyl dehydrogenase: AU40_00920; 2-oxoglutarate dehydrogenase E2 component (dihydrolipoamide succinyltransferase): AU40_03935.
alpha-D-Glucose 6-phosphate <=> beta-D-Fructose 6-phosphate (R02740, EC 5.3.1.9). Catalysed by glucose-6-phosphate isomerase: pgi.
L-Serine => Ammonia + Pyruvate. L-Serine <=> Pyruvate + Ammonia (R00220, EC 4.3.1.17, 4.3.1.19). Catalysed by L-serine dehydratase: AU40_07025, AU40_12385, AU40_16095, AU40_17675; threonine dehydratase: AU40_17695, AU40_21370.
Ammonia => Carbamoyl phosphate. ATP + Ammonia + HCO3- <=> ADP + Carbamoyl phosphate + H2O (R00150, EC 2.7.2.2). Catalysed by carbamate kinase: AU40_02875, AU40_24330.
Formate => CO2. Formate + NAD+ <=> H+ + CO2 + NADH (R00519, EC 1.17.1.9). Catalysed by formate dehydrogenase major subunit: AU40_22100, AU40_22105; formate dehydrogenase iron-sulfur subunit: AU40_22095; formate dehydrogenase subunit gamma: AU40_22090.
D-Gluconic acid => 6-Phospho-D-gluconate. ATP + D-Gluconic acid <=> ADP + 6-Phospho-D-gluconate (R01737, EC 2.7.1.12). Catalysed by gluconokinase: gntK (AU40_19340), idnK (AU40_24435).
Formaldehyde => Formate. S-Formylglutathione + H2O <=> Formate + Glutathione (R00527, EC 3.1.2.12). Catalysed by S-formylglutathione hydrolase: AU40_12375.
Formaldehyde => Formate. S-(Hydroxymethyl)glutathione + NAD+ <=> S-Formylglutathione + NADH + H+ (R06983, EC 1.1.1.284). Catalysed by S-(hydroxymethyl)glutathione dehydrogenase / alcohol dehydrogenase: AU40_08290.

Name of this pathway: Carbon metabolism - Salmonella enterica subsp. enterica serovar Enteritidis EC20090531
KEGG pathway senq01200
Class: Pathway map

Carbon metabolism is the most basic aspect of life. This map presents an overall view of central carbon metabolism, where the number of carbons is shown for each compound denoted by a circle, excluding a cofactor (CoA, CoM, THF, or THMPT) that is replaced by an asterisk. The map contains carbon utilization pathways of glycolysis (map00010), pentose phosphate pathway (map00030), and citrate cycle (map00020), and six known carbon fixation pathways (map00710 and map00720) as well as some pathways of methane metabolism (map00680). The six carbon fixation pathways are: (1) reductive pentose phosphate cycle (Calvin cycle) in plants and cyanobacteria that perform oxygenic photosynthesis, (2) reductive citrate cycle in photosynthetic green sulfur bacteria and some chemolithoautotrophs, (3) 3-hydroxypropionate bi-cycle in photosynthetic green nonsulfur bacteria, two variants of 4-hydroxybutyrate pathways in Crenarchaeota called (4) hydroxypropionate-hydroxybutyrate cycle and (5) dicarboxylate-hydroxybutyrate cycle, and (6) reductive acetyl-CoA pathway in methanogenic bacteria.

Modules complete in this genome
Serine biosynthesis, glycerate-3P => serine (M00020)
Cysteine biosynthesis, serine => cysteine (M00021)
Citrate cycle, first carbon oxidation, oxaloacetate => 2-oxoglutarate (M00010)
Citrate cycle, second carbon oxidation, 2-oxoglutarate => oxaloacetate (M00011)
Glyoxylate cycle (M00012)
Glycolysis, core module involving three-carbon compounds (M00002)
Pentose phosphate pathway (Pentose phosphate cycle) (M00004)
PRPP biosynthesis, ribose-5P => PRPP (M00005)
Pentose phosphate pathway, oxidative phase, glucose-6P => ribulose-5P (M00006)
Glycolysis (Embden-Meyerhof pathway), glucose => pyruvate (M00001)
Pentose phosphate pathway, non-oxidative phase, fructose-6P => ribose-5P (M00007)
Entner-Doudoroff pathway, glucose-6P => glyceraldehyde-3P + pyruvate (M00008)
Citrate cycle (TCA cycle, Krebs cycle) (M00009)
Glycine cleavage system (M00621)
Phosphate acetyltransferase-acetate kinase pathway, acetyl-CoA => acetate (M00579)
CAM (Crassulacean acid metabolism), dark (M00168)
Pyruvate oxidation, pyruvate => acetyl-CoA (M00307)
Methylcitrate cycle (M00982)
